iEco1712_pan (laurashub/BMI206IndividualProject): Purine and Pyrimidine Biosynthesis
Organism: an organism or community that the file does not name
25 reactions and 22 genes.

reaction | equation | compartment | EC | gene rule | PMID
phosphoribosylaminoimidazole carboxylase (mutase rxn) | 5-amino-1-(5-phospho-D-ribosyl)imidazole-4-carboxylate <-> 5-phosphoribosyl-5-carboxyaminoimidazole | cytosol | - | ABE704 | -
aspartate carbamoyltransferase | L-Aspartate + Carbamoyl phosphate -> N-Carbamoyl-L-aspartate + H+ + Phosphate | cytosol | 2.1.3.2 | ABE3641 and ABE3644 | -
dihydroorotase | (S)-Dihydroorotate + H2O <-> N-Carbamoyl-L-aspartate + H+ | cytosol | 3.5.2.3 | ABEe17 | -
CTP synthase (glutamine) | ATP + L-Glutamine + H2O + UTP -> ADP + CTP + L-Glutamate + 2 H+ + Phosphate | cytosol | 6.3.4.2 | ABE2398 | -
perosamine synthetase | GDP-4-dehydro-6-deoxy-D-mannose + L-Glutamate + H2O -> 2-Oxoglutarate + GDP-D-perosamine | cytosol | - | ABH6f65 | -
dihydoorotic acid dehydrogenase (quinone8) | (S)-Dihydroorotate + Ubiquinone-8 -> Orotate + Ubiquinol-8 | cytosol | 1.3.3.1 | ABEc81 | -
orotate phosphoribosyltransferase | Orotidine 5'-phosphate + Diphosphate <-> Orotate + 5-Phospho-alpha-D-ribose 1-diphosphate | cytosol | 2.4.2.10 | ABE2e80 | -
glutamine phosphoribosyldiphosphate amidotransferase | L-Glutamine + H2O + 5-Phospho-alpha-D-ribose 1-diphosphate -> L-Glutamate + Diphosphate + 5-Phospho-beta-D-ribosylamine | cytosol | 2.4.2.14 | ABE1dcf | -
phosphoribosylglycinamide synthase | ATP + Glycine + 5-Phospho-beta-D-ribosylamine <-> ADP + N1-(5-Phospho-D-ribosyl)glycinamide + H+ + Phosphate | cytosol | 6.3.4.13 | ABE3327 | -
phosphoribosylglycinamide formyltransferase | 10-Formyltetrahydrofolate + N1-(5-Phospho-D-ribosyl)glycinamide <-> N2-Formyl-N1-(5-phospho-D-ribosyl)glycinamide + H+ + 5,6,7,8-Tetrahydrofolate | cytosol | 2.1.2.2 | ABE2028 | -
phosphoribosylformylglycinamidine synthase | ATP + N2-Formyl-N1-(5-phospho-D-ribosyl)glycinamide + L-Glutamine + H2O -> ADP + 2-(Formamido)-N1-(5-phospho-D-ribosyl)acetamidine + L-Glutamate + H+ + Phosphate | cytosol | 6.3.5.3 | ABE20dc | -
phosphoribosylaminoimidazole synthase | ATP + 2-(Formamido)-N1-(5-phospho-D-ribosyl)acetamidine -> ADP + 5-amino-1-(5-phospho-D-ribosyl)imidazole + 2 H+ + Phosphate | cytosol | 6.3.3.1 | ABE2026 | -
phosphoribosylaminoimidazole carboxylase | 5-amino-1-(5-phospho-D-ribosyl)imidazole + ATP + Bicarbonate -> 5-phosphoribosyl-5-carboxyaminoimidazole + ADP + H+ + Phosphate | cytosol | - | ABE702 | -
phosphoribosylaminoimidazolecarboxamide formyltransferase | 10-Formyltetrahydrofolate + 5-Amino-1-(5-Phospho-D-ribosyl)imidazole-4-carboxamide <-> 5-Formamido-1-(5-phospho-D-ribosyl)imidazole-4-carboxamide + 5,6,7,8-Tetrahydrofolate | cytosol | 2.1.2.3 | ABE3329 | -
IMP cyclohydrolase | H2O + IMP <-> 5-Formamido-1-(5-phospho-D-ribosyl)imidazole-4-carboxamide | cytosol | 3.5.4.10 | ABE3329 | -
GAR transformylase-T | ATP + Formate + N1-(5-Phospho-D-ribosyl)glycinamide -> ADP + N2-Formyl-N1-(5-phospho-D-ribosyl)glycinamide + H+ + Phosphate | cytosol | - | ABE1812 | -
dihydroorotic acid (menaquinone-8) | (S)-Dihydroorotate + Menaquinone 8 -> Menaquinol 8 + Orotate | cytosol | 1.3.3.1 | ABEc81 | -
orotidine-5'-phosphate decarboxylase | H+ + Orotidine 5'-phosphate -> CO2 + UMP | cytosol | 4.1.1.23 | ABE10d0 | -
phosphoribosylaminoimidazolesuccinocarboxamide synthase | 5-amino-1-(5-phospho-D-ribosyl)imidazole-4-carboxylate + L-Aspartate + ATP -> (S)-2-[5-Amino-1-(5-phospho-D-ribosyl)imidazole-4-carboxamido]succinate + ADP + H+ + Phosphate | cytosol | 6.3.2.6 | - | -
adenylosuccinate lyase | (S)-2-[5-Amino-1-(5-phospho-D-ribosyl)imidazole-4-carboxamido]succinate <-> 5-Amino-1-(5-Phospho-D-ribosyl)imidazole-4-carboxamide + Fumarate | cytosol | 4.3.2.2 | ABEee2 | -
adenylsuccinate lyase | N6-(1,2-Dicarboxyethyl)-AMP <-> AMP + Fumarate | cytosol | 4.3.2.2 | ABEee2 | -
adenylosuccinate synthase | L-Aspartate + GTP + IMP -> N6-(1,2-Dicarboxyethyl)-AMP + GDP + 2 H+ + Phosphate | cytosol | 6.3.4.4 | ABE3568 | -
GMP reductase | GMP + 2 H+ + NADPH -> IMP + NADP+ + Ammonium | cytosol | 1.7.1.7 | ABE16a | -
IMP dehydrogenase | H2O + IMP + NAD+ -> H+ + NADH + Xanthosine 5'-phosphate | cytosol | 1.1.1.205 | ABE2041 | -
GMP synthase | ATP + L-Glutamine + H2O + Xanthosine 5'-phosphate -> AMP + L-Glutamate + GMP + 2 H+ + Diphosphate | cytosol | 6.3.5.2 | ABE203e | -